Cardiolipin Biosynthesis CL(16:1(9Z)/16:1(9Z)/18:2(9Z,12Z)/18:1(9Z)) (SMP0093027, PW094048)

Organism: Rattus norvegicus
Category: Metabolic

Summary
Cardiolipin (CL) is an important component of the inner mitochondrial membrane where it constitutes about 20% of the total lipid composition. It is essential for the optimal function of numerous enzymes that are involved in mitochondrial energy metabolism (Wikipedia). Cardiolipin biosynthesis occurs mainly in the mitochondria, but there also exists an alternative synthesis route for CDP-diacylglycerol that takes place in the endoplasmic reticulum. This second route may supplement this pathway. All membrane-localized enzymes are coloured dark green in the image. First, dihydroxyacetone phosphate (or glycerone phosphate) from glycolysis is used by the cytosolic enzyme glycerol-3-phosphate dehydrogenase [NAD(+)] to synthesize sn-glycerol 3-phosphate. Second, the mitochondrial outer membrane enzyme glycerol-3-phosphate acyltransferase esterifies an acyl-group to the sn-1 position of sn-glycerol 3-phosphate to form 1-acyl-sn-glycerol 3-phosphate (lysophosphatidic acid or LPA). Third, the enzyme 1-acyl-sn-glycerol-3-phosphate acyltransferase converts LPA into phosphatidic acid (PA or 1,2-diacyl-sn-glycerol 3-phosphate) by esterifying an acyl-group to the sn-2 position of the glycerol backbone. PA is then transferred to the inner mitochondrial membrane to continue cardiolipin synthesis. Fourth, magnesium-dependent phosphatidate cytidylyltransferase catalyzes the conversion of PA into CDP-diacylglycerol. Fifth, CDP-diacylglycerol--glycerol-3-phosphate 3-phosphatidyltransferase synthesizes phosphatidylglycerophosphate (PGP). Sixth, phosphatidylglycerophosphatase and protein-tyrosine phosphatase dephosphorylates PGP to form phosphatidylglycerol (PG). Last, cardiolipin synthase catalyzes the synthesis of cardiolipin by transferring a phosphatidyl group from a second CDP-diacylglycerol to PG. It requires a divalent metal cation cofactor.

Steps
1. NADH + Dihydroxyacetone phosphate + Hydrogen Ion => NAD + Glycerol 3-phosphate; catalysed by Glycerol-3-phosphate dehydrogenase [NAD(+)], cytoplasmic (Gpd1l)
2. Palmitoleyl-CoA + Glycerol 3-phosphate => Coenzyme A + LPA(16:1(9Z)/0:0); catalysed by Glycerol-3-phosphate acyltransferase 2, mitochondrial (Gpat2)
3. LPA(16:1(9Z)/0:0) + Palmitoleyl-CoA => Coenzyme A + PA(16:1(9Z)/16:1(9Z)); catalysed by 1-acylglycerol-3-phosphate O-acyltransferase 1
4. Transport: PA(16:1(9Z)/16:1(9Z)) [Mitochondrial Outer Membrane] => PA(16:1(9Z)/16:1(9Z)) [Mitochondrial Inner Membrane]
5. Cytidine triphosphate + PA(16:1(9Z)/16:1(9Z)) => CDP-DG(16:1(9Z)/16:1(9Z)) + Pyrophosphate; catalysed by Phosphatidate cytidylyltransferase (Cds2); EC 2.7.7.41
6. CDP-DG(16:1(9Z)/16:1(9Z)) + Glycerol 3-phosphate => Cytidine monophosphate + PGP(16:1(9Z)/16:1(9Z)); catalysed by CDP-diacylglycerol--glycerol-3-phosphate 3-phosphatidyltransferase (Pgs1); EC 2.7.8.5
7. PGP(16:1(9Z)/16:1(9Z)) + Water => PG(16:1(9Z)/16:1(9Z)) + Phosphate; catalysed by Phosphatidylglycerophosphatase and protein-tyrosine phosphatase 1 (Ptpmt1)
8. CDP-DG(18:2(9Z,12Z)/18:1(9Z)) + PG(16:1(9Z)/16:1(9Z)) => Cytidine monophosphate + CL(16:1(9Z)/16:1(9Z)/18:2(9Z,12Z)/18:1(9Z)); catalysed by Cardiolipin synthase (CMP-forming) (Crls1)

Linked pathways
Glycolysis via Dihydroxyacetone phosphate

Proteins
Phosphatidate cytidylyltransferase (Cds2, G3V8W2); Phosphatidylglycerophosphatase and protein-tyrosine phosphatase 1 (Ptpmt1, G3V7B6); CDP-diacylglycerol--glycerol-3-phosphate 3-phosphatidyltransferase (Pgs1, D4A5W8); Cardiolipin synthase (CMP-forming) (Crls1, Q5U2V5); Glycerol-3-phosphate dehydrogenase [NAD(+)] (Gpd1l, D3ZAP9); Glycerol-3-phosphate acyltransferase 2, mitochondrial (Gpat2, D3ZI76); 1-acylglycerol-3-phosphate O-acyltransferase 1

Metabolites
CDP-DG(16:1(9Z)/16:1(9Z)); CDP-DG(18:2(9Z,12Z)/18:1(9Z)); CL(16:1(9Z)/16:1(9Z)/18:2(9Z,12Z)/18:1(9Z)); Coenzyme A; Cytidine monophosphate; Cytidine triphosphate; Dihydroxyacetone phosphate; Glycerol 3-phosphate; Hydrogen Ion; LPA(16:1(9Z)/0:0); NAD; NADH; PA(16:1(9Z)/16:1(9Z)); PG(16:1(9Z)/16:1(9Z)); PGP(16:1(9Z)/16:1(9Z)); Palmitoleyl-CoA; Phosphate; Pyrophosphate; Water